Lactobacillus herbarum strain TCF032-E4 (Tjmoutinho/Lactobacillus): Taurine and hypotaurine metabolism
Organism: Lactiplantibacillus herbarum
3 reactions and 5 genes.
The model file names no subsystems; reactions are grouped by the subsystem or pathway that their identifiers have in BiGG, VMH, KEGG or MetaCyc, so a group may be only a fragment of its pathway.

- ATP + Acetate ⇌ ADP + Acetylphosphate in the cytosol. ATP:acetate phosphotransferase (EC 2.7.2.1, 2.7.2.15), encoded by 1670446_._3_._peg_._1917 or 1670446_._3_._peg_._269 or 1670446_._3_._peg_._2893.
- Phosphate + Acetyl-CoA ⇌ CoA + Acetylphosphate in the cytosol. acetyl-CoA:phosphate acetyltransferase (EC 2.3.1.8), encoded by 1670446_._3_._peg_._847.
- L-Arginine + Taurine ⇌ Ornithine + Taurocyamine in the cytosol. L-arginine:taurine amidinotransferase (EC 2.1.4.1), encoded by 1670446_._3_._peg_._2673.